1338035.3 (emmamglass/PATHGENN): Pyrimidine metabolism
Organism: Campylobacter jejuni 32488
33 reactions and 29 genes.
The model file names no subsystems; reactions are grouped by the subsystem or pathway that their identifiers have in BiGG, VMH, KEGG or MetaCyc, so a group may be only a fragment of its pathway.
The model names genes by KEGG entries, such as cjz:M635_08450. These are probably homologs, not this organism's own genes.

1. 3-Hydroxypropionate:Nadp+ Oxidoreductase (rxn16149_c), EC 1.1.1.-, 1.1.1.298
   Hydracrylic acid + NADP <=> 3-Oxopropanoate + NADPH + H+  (cytosol)
   Genes: cjz:M635_08450

2. Cytidine-5'-Monophosphate Phosphoribohydrolase (rxn15049_c), EC 3.2.2.10
   H2O + CMP <=> Cytosine + alpha-D-Ribose 5-phosphate  (cytosol)
   Genes: gni:GNIT_2476

3. 5'-Nucleotidase (Dcmp) (rxn29952_c), EC 3.1.3.-, 3.1.3.5
   dCMP + H2O => Deoxycytidine + Phosphate  (cytosol)
   Genes: fsa:C5Q98_00870 or cjz:M635_05760

4. OPRT (rxn38243_c), EC 2.4.2.10
   Orotidylic acid + PPi + H+ <=> PRPP + Orotate  (cytosol)
   Genes: cjn:ICDCCJ07001_217

5. UMP diphosphorylase (rxn29942_c), EC 2.4.2.9
   Uracil + PRPP => PPi + H+ + UMP  (cytosol)
   Genes: cjj:CJJ81176_1303

6. Ump Kinase (rxn32095_c), EC 2.7.4.14, 2.7.4.22, 2.7.4.4
   ATP + H+ + UMP <=> ADP + UDP  (cytosol)
   Genes: cje:Cj1274c

7. Rxnqt-4150 (rxn31059_c), EC 3.1.3.5
   H2O + UMP => Uridine + Phosphate  (cytosol)
   Genes: cjz:M635_05760

8. (S)-dihydroorotate:quinone oxidoreductase (rxn31423_c), EC 1.3.5.2
   S-Dihydroorotate + Chinone <=> Orotate + Quinol  (cytosol)
   Genes: cjz:M635_08320

9. ODCase (rxn38244_c), EC 4.1.1.23
   H+ + Orotidylic acid => CO2 + UMP  (cytosol)
   Genes: cji:CJSA_0354

10. Cytidine-5'-Monophosphate Phosphohydrolase (rxn32982_c), EC 3.1.3.5, 3.1.3.91
   H2O + CMP => Cytidine + Phosphate  (cytosol)
   Genes: cjz:M635_05760

11. CARBPSYN-RXN (rxn38060_c), EC 6.3.5.5
   H2O + 2 ATP + L-Glutamine + H2CO3 => 2 ADP + Phosphate + L-Glutamate + 2 H+ + Carbamoylphosphate  (cytosol)
   Genes: cjp:A911_01345 or haxi:HAALTHF_04080n or cje:Cj1494c

12. ASPCARBTRANS-RXN (rxn35448_c), EC 2.1.3.2
   L-Aspartate + Carbamoylphosphate => Phosphate + H+ + N-Carbamoyl-L-aspartate  (cytosol)
   Genes: cje:Cj1098

13. Dihydroorotase (rxn35449_c), EC 3.5.2.3
   N-Carbamoyl-L-aspartate + H+ <=> H2O + S-Dihydroorotate  (cytosol)
   Genes: cjz:M635_01665 or cjz:M635_05575

14. ATP:UDP phosphotransferase (rxn33550_c), EC 2.7.4.6
   ATP + UDP <=> ADP + UTP  (cytosol)
   Genes: cjz:M635_05960

15. CTP aminohydrolase (rxn00407_c), EC 3.5.4.13
   CTP + H2O + H+ <=> NH3 + UTP  (cytosol)
   Genes: cjl:PJ17_06850

16. CTP synthase (rxn33242_c), EC 6.3.4.2
   H2O + ATP + L-Glutamine + UTP => ADP + Phosphate + L-Glutamate + CTP + 2 H+  (cytosol)
   Genes: hhm:BN341_18130 or cjj:CJJ81176_0054

17. ATP:CDP phosphotransferase (rxn32981_c), EC 2.7.4.6
   ATP + CDP <=> ADP + CTP  (cytosol)
   Genes: cjz:M635_05960

18. Utp:Ammonia Ligase (Adp-Forming) (rxn32058_c), EC 6.3.4.2
   ATP + NH3 + UTP => ADP + Phosphate + CTP + 2 H+  (cytosol)
   Genes: hhm:BN341_18130 or cjj:CJJ81176_0054

19. Atp:2'-Deoxy-5-Hydroxymethylcytidine-5'-Diphosphate Phosphotransferase (rxn00107_c), EC 2.7.4.6
   2'-Deoxy-5-hydroxymethylcytidine-5'-diphosphate + ATP <=> 2'-Deoxy-5-hydroxymethylcytidine-5'-triphosphate + ADP  (cytosol)
   Genes: cjz:M635_05960

20. P1,P4-Bis(5'-Uridyl)-Tetraphosphate Uridylohydrolase (rxn00714_c), EC 3.6.1.17
   UppppU + H2O => UTP + H+ + UMP  (cytosol)
   Genes: nox:C5F49_07400

21. Thioredoxin Reductase (Nadph) (rxn32758_c), EC 1.6.4.5, 1.8.1.9
   trdox + NADPH + H+ <=> trdrd + NADP  (cytosol)
   Genes: tsm:ASU32_13775 or bbev:BBEV_2608 or cjs:CJS3_0145 or cje:Cj0559

22. 2'-Deoxyuridine 5'-diphosphate:oxidized-thioredoxin (rxn30431_c), EC 1.17.4.1
   UDP + trdrd <=> dUDP + H2O + trdox  (cytosol)
   Genes: cje:Cj0231c or cjz:M635_04480

23. Dudp Phosphotransferase (rxn33340_c), EC 2.7.4.6
   ATP + dUDP <=> ADP + dUTP  (cytosol)
   Genes: cjz:M635_05960

24. Dctp Deaminase (rxn32567_c), EC 3.5.4.13
   dCTP + H2O + H+ <=> dUTP + NH3  (cytosol)
   Genes: cjl:PJ17_06850

25. Dutp Pyrophosphatase (rxn32257_c), EC 3.6.1.19, 3.6.1.23
   H2O + dUTP => PPi + 2 H+ + dUMP  (cytosol)
   Genes: cjn:ICDCCJ07001_1310

26. 5,10-Methylenetetrahydrofolate,Nadph:Dump C-Methyltransferase (rxn04464_c), EC 2.1.1.148
   5-10-Methylenetetrahydrofolate + dUMP + FADH2 <=> Tetrahydrofolate + dTMP + FAD  (cytosol)
   Genes: cje:Cj0026c

27. 5'-nucleotidase (dTMP) (rxn29955_c), EC 3.1.3.35, 3.1.3.5
   H2O + dTMP => Thymidine + Phosphate  (cytosol)
   Genes: fsa:C5Q98_00870 or cjz:M635_05760

28. Thymidylate Kinase (rxn33672_c), EC 2.7.4.12, 2.7.4.13, 2.7.4.9
   ATP + H+ + dTMP <=> ADP + dTDP  (cytosol)
   Genes: cje:Cj0766c

29. Dtdp Phosphotransferase (rxn32898_c), EC 2.7.4.6
   dTDP + ATP <=> ADP + TTP  (cytosol)
   Genes: cjz:M635_05960

30. 5'-Nucleotidase (Dump) (rxn29956_c), EC 3.1.3.5
   H2O + dUMP => Deoxyuridine + Phosphate  (cytosol)
   Genes: fsa:C5Q98_00870 or cjz:M635_05760

31. ATP:dUMP phosphotransferase (rxn30447_c), EC 2.7.4.4, 2.7.4.9
   ATP + H+ + dUMP <=> ADP + dUDP  (cytosol)
   Genes: cje:Cj0766c

32. 2'-Deoxycytidine diphosphate:oxidized-thioredoxin 2'-oxidoreductase (rxn30430_c), EC 1.17.4.1
   CDP + trdrd <=> dCDP + H2O + trdox  (cytosol)
   Genes: cje:Cj0231c or cjz:M635_04480

33. Dcdp Phosphotransferase (rxn32308_c), EC 2.7.4.6
   ATP + dCDP <=> ADP + dCTP  (cytosol)
   Genes: cjz:M635_05960

Genes: tsm:ASU32_13775, bbev:BBEV_2608, cjs:CJS3_0145, cje:Cj0559, cjl:PJ17_06850, cje:Cj0026c, cje:Cj1274c, cjz:M635_08450, gni:GNIT_2476, cjz:M635_08320, hhm:BN341_18130, cjj:CJJ81176_0054, fsa:C5Q98_00870, cjz:M635_05760, cjz:M635_01665, cjz:M635_05575, cjj:CJJ81176_1303, cjn:ICDCCJ07001_1310, cjn:ICDCCJ07001_217, cji:CJSA_0354, cje:Cj1098, cje:Cj0231c, cjz:M635_04480, cjp:A911_01345, haxi:HAALTHF_04080n, cje:Cj1494c, cjz:M635_05960, cje:Cj0766c, nox:C5F49_07400